Fatty acid activation in an organism or community that the file does not name
Subsystem of lane122s000603_bin.3.o (franciscozorrilla/soil_auxo), a genome-scale metabolic model of an organism or community that the file does not name. It holds 3 reactions and 2 genes.
The model file names no subsystems; reactions are grouped by the subsystem or pathway that their identifiers have in BiGG, VMH, KEGG or MetaCyc, so a group may be only a fragment of its pathway.

1. Fatty acid  CoA ligase  hexadecanoate, EC 6.2.1.3
   ATP + CoA + Hexadecanoate (n-C16:0) → AMP + Palmitoyl-CoA (n-C16:0CoA) + Diphosphate  (cytosol)
   Genes: k141_202255_flag_1_multi_2_0000_len_3010_5 or k141_330491_flag_1_multi_2_0000_len_2154_2

2. Fatty acid  CoA ligase  hexadecenoate
   ATP + CoA + Hexadecenoate (n-C16:1) → AMP + Hexadecenoyl-CoA (n-C16:1CoA) + Diphosphate  (cytosol)
   Genes: k141_202255_flag_1_multi_2_0000_len_3010_5 or k141_330491_flag_1_multi_2_0000_len_2154_2

3. Fatty acid  CoA ligase  octadecenoate
   ATP + CoA + Octadecenoate (n-C18:1) → AMP + Octadecenoyl-CoA (n-C18:1CoA) + Diphosphate  (cytosol)
   Genes: k141_202255_flag_1_multi_2_0000_len_3010_5 or k141_330491_flag_1_multi_2_0000_len_2154_2

Genes: k141_202255_flag_1_multi_2_0000_len_3010_5, k141_330491_flag_1_multi_2_0000_len_2154_2